Cardiolipin Biosynthesis CL(a-13:0/a-25:0/i-16:0/a-13:0)[rac] (SMP0425758)

Organism: Mus musculus
Category: Metabolite Pathway / Metabolic

Summary:
Cardiolipin (CL) is an important component of the inner mitochondrial membrane where it constitutes about 20% of the total lipid composition. It is essential for the optimal function of numerous enzymes that are involved in mitochondrial energy metabolism (Wikipedia). Cardiolipin biosynthesis occurs mainly in the mitochondria, but there also exists an alternative synthesis route for CDP-diacylglycerol that takes place in the endoplasmic reticulum. This second route may supplement this pathway. All membrane-localized enzymes are coloured dark green in the image. First, dihydroxyacetone phosphate (or glycerone phosphate) from glycolysis is used by the cytosolic enzyme glycerol-3-phosphate dehydrogenase [NAD(+)] to synthesize sn-glycerol 3-phosphate. Second, the mitochondrial outer membrane enzyme glycerol-3-phosphate acyltransferase esterifies an acyl-group to the sn-1 position of sn-glycerol 3-phosphate to form 1-acyl-sn-glycerol 3-phosphate (lysophosphatidic acid or LPA). Third, the enzyme 1-acyl-sn-glycerol-3-phosphate acyltransferase converts LPA into phosphatidic acid (PA or 1,2-diacyl-sn-glycerol 3-phosphate) by esterifying an acyl-group to the sn-2 position of the glycerol backbone. PA is then transferred to the inner mitochondrial membrane to continue cardiolipin synthesis. Fourth, magnesium-dependent phosphatidate cytidylyltransferase catalyzes the conversion of PA into CDP-diacylglycerol. Fifth, CDP-diacylglycerol--glycerol-3-phosphate 3-phosphatidyltransferase synthesizes phosphatidylglycerophosphate (PGP). Sixth, phosphatidylglycerophosphatase and protein-tyrosine phosphatase dephosphorylates PGP to form phosphatidylglycerol (PG). Last, cardiolipin synthase catalyzes the synthesis of cardiolipin by transferring a phosphatidyl group from a second CDP-diacylglycerol to PG. It requires a divalent metal cation cofactor.

Proteins:
Glycerol-3-phosphate dehydrogenase [NAD(+)], cytoplasmic (Gpd1, P13707); Glycerol-3-phosphate dehydrogenase [NAD(+)], cytoplasmic (Gpd1, Q5DTS5); 1-Acyl-sn-glycerol-3-phosphate acyltransferase epsilon (Agpat5, Q9D1E8); 1-acyl-sn-glycerol-3-phosphate acyltransferase epsilon (Agpat5, Q8CGN6); Phosphatidate cytidylyltransferase 2 (Cds2, Q99L43); Phosphatidate cytidylyltransferase 2 (Cds2, Q6NSU1); CDP-diacylglycerol--glycerol-3-phosphate 3-phosphatidyltransferase, mitochondrial (Pgs1, Q8BHF7); CDP-diacylglycerol--glycerol-3-phosphate 3-phosphatidyltransferase, mitochondrial (Pgs1, Q8R4R7); Phosphatidylglycerophosphatase and protein-tyrosine phosphatase 1 (Ptpmt1, Q66GT5); Phosphatidylglycerophosphatase and protein-tyrosine phosphatase 1 (Ptpmt1, Q9D622); Glycerol-3-phosphate acyltransferase; Cardiolipin synthase

Genes in the diagram:
Gpam, Crls1

Metabolites:
Anteisopentacosanoyl-CoA; Anteisotridecanoyl-CoA; CDP-DG(a-13:0/a-25:0); CDP-DG(i-16:0/a-13:0); Coenzyme A; Cytidine monophosphate; Cytidine triphosphate; Dihydroxyacetone phosphate; Glycerol 3-phosphate; Hydrogen Ion; LysoPA(a-13:0/0:0); NAD; NADH; PA(a-13:0/a-25:0); PG(16:0/16:0); PGP(a-13:0/a-25:0); Phosphate; Pyrophosphate; Water

Reactions among these elements:
1. Dihydroxyacetone phosphate + NADH => Glycerol 3-phosphate + NAD; enzyme: Glycerol-3-phosphate dehydrogenase [NAD(+)], cytoplasmic (Gpd1)
2. Anteisotridecanoyl-CoA + Glycerol 3-phosphate => Coenzyme A + LysoPA(a-13:0/0:0); enzyme: Glycerol-3-phosphate acyltransferase
3. LysoPA(a-13:0/0:0) + Anteisopentacosanoyl-CoA => PA(a-13:0/a-25:0) + Coenzyme A; enzyme: 1-Acyl-sn-glycerol-3-phosphate acyltransferase epsilon
4. Cytidine triphosphate + PA(a-13:0/a-25:0) => Pyrophosphate + CDP-DG(a-13:0/a-25:0); enzyme: Phosphatidate cytidylyltransferase 2
5. CDP-DG(a-13:0/a-25:0) + Glycerol 3-phosphate => PGP(a-13:0/a-25:0) + Cytidine monophosphate; enzyme: CDP-diacylglycerol--glycerol-3-phosphate 3-phosphatidyltransferase, mitochondrial

References:
PMID 3027100, PMID 3755721, PMID 3015943, PMID 1721057, PMID 16682971, PMID 16141072